Path2Models BMID000000142749: Fatty acid elongation
Organism: Aciduliprofundum sp. (strain MAR08-339)
1 reaction and 1 gene.
The model assigns no subsystems; reactions are grouped by the KEGG pathway of their KEGG reaction, so a group may be only a fragment of its pathway. Arrows are two-way because the pipeline did not curate directions.

1. butanoyl-CoA:acetyl-CoA C-butanoyltransferase, EC 2.3.1.155, 2.3.1.16, 2.3.1.9
   CoA + 3-oxohexanoyl-CoA ⇌ acetyl-CoA(4-) + butanoyl-CoA  (intracellular)
   Genes: ACIM339_RS03475 [AciM339_0717]